Naphthalene and anthracene degradation in an organism or community that the file does not name
Subsystem of Kiwi (AsaLap/PlantGEMs), a genome-scale metabolic model of an organism or community that the file does not name. It holds 5 reactions and 47 genes.

1. CYP78A8 (cytochrome P450, family 78, subfamily A, polypeptide 8); oxygen binding, EC 1.14.-.-
   Phenylboronic acid + Oxygen_c → Phenol + H2O_c  (cytosol)
   Genes: PSS23512 or PSS03912 or PSS26258 or PSS26324 or PSS11700 or PSR91489 or PSR86158 or PSS09477 or PSS04706 or PSR95758 or PSR96595 or PSS08001 or PSR89110 or PSS28587 or PSS26960 or PSS30012 or PSR96729 or PSR95903 or PSR86236 or PSR86236 or PSS31281 or PSR86236 or PSR86236 or PSS31281 or PSR86236 or PSS07721 or PSR89487 or PSS23617 or PSS33495 or PSS33494 or PSR96729 or PSS31382 or PSS31383 or PSS26076 or PSS31381 or PSR94944 or PSS31380 or PSR99726 or PSS29902 or PSR96162 or PSS18055 or PSS07356 or PSR87947 or PSS30718 or PSR87948 or PSS21254 or PSS31462 or PSR99887 or PSS31463 or PSS30718 or PSR87948 or PSS21254 or PSR87947 or PSR99887 or PSS31462 or PSS31467 or PSS31463 or PSS30718 or PSR87948 or PSR87947 or PSS21254 or PSS31462 or PSR99887 or PSS31467 or PSS31463 or PSS30718 or PSR87948 or PSR87947 or PSS21254 or PSR99887 or PSS31462 or PSS31467 or PSS31463 or PSS30718 or PSR87948 or PSR87947 or PSS21254 or PSR99887 or PSS31462 or PSS31463 or PSS31467 or PSS30718 or PSR87948 or PSR87947 or PSS21254 or PSR99887 or PSS31462 or PSS31463 or PSS31467 or PSS30718 or PSR87948 or PSS21254 or PSR87947 or PSS31462 or PSR87948 or PSS30718 or PSR87948 or PSR87947 or PSS21254 or PSS30012 or PSR89110 or PSS08001 or PSS26960 or PSR90983 or PSS28551 or PSR96729 or PSR96729 or PSS30718 or PSR87948 or PSR87947 or PSS21254 or PSR86236 or PSS31281 or PSR86158 or PSS09477 or PSS11700 or PSS26324 or PSR91489

2. CYP78A8 (cytochrome P450, family 78, subfamily A, polypeptide 8); oxygen binding, EC 1.14.-.-
   Aniline + Oxygen_c → Catechol + NH3_c  (cytosol)
   Genes: PSS23512 or PSS03912 or PSS26258 or PSS26324 or PSS11700 or PSR91489 or PSR86158 or PSS09477 or PSS04706 or PSR95758 or PSR96595 or PSS08001 or PSR89110 or PSS28587 or PSS26960 or PSS30012 or PSR96729 or PSR95903 or PSR86236 or PSR86236 or PSS31281 or PSR86236 or PSR86236 or PSS31281 or PSR86236 or PSS07721 or PSR89487 or PSS23617 or PSS33495 or PSS33494 or PSR96729 or PSS31382 or PSS31383 or PSS26076 or PSS31381 or PSR94944 or PSS31380 or PSR99726 or PSS29902 or PSR96162 or PSS18055 or PSS07356 or PSR87947 or PSS30718 or PSR87948 or PSS21254 or PSS31462 or PSR99887 or PSS31463 or PSS30718 or PSR87948 or PSS21254 or PSR87947 or PSR99887 or PSS31462 or PSS31467 or PSS31463 or PSS30718 or PSR87948 or PSR87947 or PSS21254 or PSS31462 or PSR99887 or PSS31467 or PSS31463 or PSS30718 or PSR87948 or PSR87947 or PSS21254 or PSR99887 or PSS31462 or PSS31467 or PSS31463 or PSS30718 or PSR87948 or PSR87947 or PSS21254 or PSR99887 or PSS31462 or PSS31463 or PSS31467 or PSS30718 or PSR87948 or PSR87947 or PSS21254 or PSR99887 or PSS31462 or PSS31463 or PSS31467 or PSS30718 or PSR87948 or PSS21254 or PSR87947 or PSS31462 or PSR87948 or PSS30718 or PSR87948 or PSR87947 or PSS21254 or PSS30012 or PSR89110 or PSS08001 or PSS26960 or PSR90983 or PSS28551 or PSR96729 or PSR96729 or PSS30718 or PSR87948 or PSR87947 or PSS21254 or PSR86236 or PSS31281 or PSR86158 or PSS09477 or PSS11700 or PSS26324 or PSR91489

3. CYP78A8 (cytochrome P450, family 78, subfamily A, polypeptide 8); oxygen binding, EC 1.14.-.-
   Nitrobenzene + Oxygen_c → Catechol + Nitrite_c  (cytosol)
   Genes: PSS23512 or PSS03912 or PSS26258 or PSS26324 or PSS11700 or PSR91489 or PSR86158 or PSS09477 or PSS04706 or PSR95758 or PSR96595 or PSS08001 or PSR89110 or PSS28587 or PSS26960 or PSS30012 or PSR96729 or PSR95903 or PSR86236 or PSR86236 or PSS31281 or PSR86236 or PSR86236 or PSS31281 or PSR86236 or PSS07721 or PSR89487 or PSS23617 or PSS33495 or PSS33494 or PSR96729 or PSS31382 or PSS31383 or PSS26076 or PSS31381 or PSR94944 or PSS31380 or PSR99726 or PSS29902 or PSR96162 or PSS18055 or PSS07356 or PSR87947 or PSS30718 or PSR87948 or PSS21254 or PSS31462 or PSR99887 or PSS31463 or PSS30718 or PSR87948 or PSS21254 or PSR87947 or PSR99887 or PSS31462 or PSS31467 or PSS31463 or PSS30718 or PSR87948 or PSR87947 or PSS21254 or PSS31462 or PSR99887 or PSS31467 or PSS31463 or PSS30718 or PSR87948 or PSR87947 or PSS21254 or PSR99887 or PSS31462 or PSS31467 or PSS31463 or PSS30718 or PSR87948 or PSR87947 or PSS21254 or PSR99887 or PSS31462 or PSS31463 or PSS31467 or PSS30718 or PSR87948 or PSR87947 or PSS21254 or PSR99887 or PSS31462 or PSS31463 or PSS31467 or PSS30718 or PSR87948 or PSS21254 or PSR87947 or PSS31462 or PSR87948 or PSS30718 or PSR87948 or PSR87947 or PSS21254 or PSS30012 or PSR89110 or PSS08001 or PSS26960 or PSR90983 or PSS28551 or PSR96729 or PSR96729 or PSS30718 or PSR87948 or PSR87947 or PSS21254 or PSR86236 or PSS31281 or PSR86158 or PSS09477 or PSS11700 or PSS26324 or PSR91489

4. CYP78A8 (cytochrome P450, family 78, subfamily A, polypeptide 8); oxygen binding, EC 1.14.-.-
   Anthracene + Oxygen_c + 2 H+_c + 2 e- → Anthracene-9,10-dihydrodiol  (cytosol)
   Genes: PSS23512 or PSS03912 or PSS26258 or PSS26324 or PSS11700 or PSR91489 or PSR86158 or PSS09477 or PSS04706 or PSR95758 or PSR96595 or PSS08001 or PSR89110 or PSS28587 or PSS26960 or PSS30012 or PSR96729 or PSR95903 or PSR86236 or PSR86236 or PSS31281 or PSR86236 or PSR86236 or PSS31281 or PSR86236 or PSS07721 or PSR89487 or PSS23617 or PSS33495 or PSS33494 or PSR96729 or PSS31382 or PSS31383 or PSS26076 or PSS31381 or PSR94944 or PSS31380 or PSR99726 or PSS29902 or PSR96162 or PSS18055 or PSS07356 or PSR87947 or PSS30718 or PSR87948 or PSS21254 or PSS31462 or PSR99887 or PSS31463 or PSS30718 or PSR87948 or PSS21254 or PSR87947 or PSR99887 or PSS31462 or PSS31467 or PSS31463 or PSS30718 or PSR87948 or PSR87947 or PSS21254 or PSS31462 or PSR99887 or PSS31467 or PSS31463 or PSS30718 or PSR87948 or PSR87947 or PSS21254 or PSR99887 or PSS31462 or PSS31467 or PSS31463 or PSS30718 or PSR87948 or PSR87947 or PSS21254 or PSR99887 or PSS31462 or PSS31463 or PSS31467 or PSS30718 or PSR87948 or PSR87947 or PSS21254 or PSR99887 or PSS31462 or PSS31463 or PSS31467 or PSS30718 or PSR87948 or PSS21254 or PSR87947 or PSS31462 or PSR87948 or PSS30718 or PSR87948 or PSR87947 or PSS21254 or PSS30012 or PSR89110 or PSS08001 or PSS26960 or PSR90983 or PSS28551 or PSR96729 or PSR96729 or PSS30718 or PSR87948 or PSR87947 or PSS21254 or PSR86236 or PSS31281 or PSR86158 or PSS09477 or PSS11700 or PSS26324 or PSR91489

5. ketose-bisphosphate aldolase class-II family protein, EC 1.1.-.-
   Anthracene-9,10-dihydrodiol → 9,10-Dihydroxyanthracene + 2 H+_c  (cytosol)
   Genes: PSR98127

Genes: PSS23512, PSS03912, PSS26258, PSS26324, PSS11700, PSR91489, PSR86158, PSS09477, PSS04706, PSR95758, PSR96595, PSS08001, PSR89110, PSS28587, PSS26960, PSS30012, PSR96729, PSR95903, PSR86236, PSS31281, PSS07721, PSR89487, PSS23617, PSS33495, PSS33494, PSS31382, PSS31383, PSS26076, PSS31381, PSR94944, PSS31380, PSR99726, PSS29902, PSR96162, PSS18055, PSS07356, PSR87947, PSS30718, PSR87948, PSS21254, PSS31462, PSR99887, PSS31463, PSS31467, PSR90983, PSS28551, PSR98127